Citrate cycle (TCA cycle) in Chlamydia caviae GPIC
Subsystem of KBase model GCF_000007605.1, a genome-scale metabolic model of Chlamydia caviae GPIC. It holds 6 reactions and 7 genes.
The model file names no subsystems; reactions are grouped by the subsystem or pathway that their identifiers have in BiGG, VMH, KEGG or MetaCyc, so a group may be only a fragment of its pathway.

reaction | equation | compartment | EC | gene rule | PMID
rxn00248_c0: (S)-malate:NAD+ oxidoreductase | NAD + L-Malate <=> NADH + Oxaloacetate + H+ | cytosol | 1.1.1.299, 1.1.1.37 | CCA_RS03680 | -
rxn00285_c0: Succinate:CoA ligase (ADP-forming) | ATP + CoA + Succinate <=> ADP + Phosphate + Succinyl-CoA | cytosol | 6.2.1.5 | CCA_RS03940 and CCA_RS03945 | -
rxn01872_c0: succinyl-CoA:enzyme N6-(dihydrolipoyl)lysine S-succinyltransferase | Succinyl-CoA + Dihydrolipoamide <=> CoA + S-Succinyldihydrolipoamide | cytosol | 2.3.1.61 | CCA_RS02115 and CCA_RS01140 | -
rxn02376_c0: 3-Carboxy-1-hydroxypropyl-ThPP:lipoamde | Lipoamide + 3-Carboxy-1-hydroxypropyl-ThPP <=> TPP + S-Succinyldihydrolipoamide | cytosol | 1.2.4.2 | CCA_RS02110 | -
rxn00441_c0: 2-Oxoglutarate:Thiamin diphosphate 2-oxidoreductase(decarboxylating | 2-Oxoglutarate + TPP + H+ => CO2 + 3-Carboxy-1-hydroxypropyl-ThPP | cytosol | 1.2.4.2 | CCA_RS02110 | -
rxn00799_c0: (S)-malate hydro-lyase (fumarate-forming) | L-Malate <=> H2O + Fumarate | cytosol | 4.2.1.2 | CCA_RS03755 | -